Benzoxazinoid biosynthesis in Gardnerella vaginalis (strain 409-05)
Subsystem of Path2Models BMID000000140831, a genome-scale metabolic model of Gardnerella vaginalis (strain 409-05). It holds 1 reaction and 1 gene.
The model assigns no subsystems; reactions are grouped by the KEGG pathway of their KEGG reaction, so a group may be only a fragment of its pathway. Arrows are two-way because the pipeline did not curate directions.

reaction | equation | compartment | EC | gene rule | PMID
MNXR5141_i: (1S,2R)-1-C-(indol-3-yl)glycerol 3-phosphate D-glyceraldehyde-3-phosphate-lyase | indole + D-glyceraldehyde 3-phosphate <-> (1S,2R)-1-C-(indol-3-yl)glycerol 3-phosphate(2-) | intracellular | 4.1.2.8, 4.2.1.20 | MetaCyc_GJPT_1342_MONOMER | -